Benzoate degradation in Rickettsia rickettsii str. Brazil
Subsystem of Path2Models BMID000000140904, a genome-scale metabolic model of Rickettsia rickettsii str. Brazil. It holds 1 reaction and 1 gene.
The model assigns no subsystems; reactions are grouped by the KEGG pathway of their KEGG reaction, so a group may be only a fragment of its pathway. Arrows are two-way because the pipeline did not curate directions.

- 2 H(+) + 3-carboxy-cis,cis-muconate(3-) <-> 3,4-dihydroxybenzoate + dioxygen in the intracellular. Protocatechuate:oxygen 3,4-oxidoreductase (decyclizing) (EC 1.13.11.3), encoded by RPN_03850. KEGG R01631.